A KEGG organism pathway
Organism: Metamycoplasma hominis ATCC 27545 (Prokaryotes > Bacteria > Mycoplasmatota > Metamycoplasma)
Projected from a reference pathway through KEGG orthologs, so not all of it need apply to this organism.

## Reaction sequence 1 (genes listed for only part of it)
Step 1: beta-D-Glucose 6-phosphate => D-Glucono-1,5-lactone 6-phosphate. Reaction R02736 or R10907. No gene is listed for this step.
Step 2: D-Glucono-1,5-lactone 6-phosphate => 6-Phospho-D-gluconate. Reaction R02035. No gene is listed for this step.
Step 3: 6-Phospho-D-gluconate => D-Ribulose 5-phosphate. Reaction R01528 or R10221. No gene is listed for this step.
Step 4: D-Ribulose 5-phosphate <=> D-Xylulose 5-phosphate (R01529, EC 5.1.3.1). Catalysed by ribulose-phosphate 3-epimerase: rpe (MLBD4_02855).
Step 5: From the product of step 3: D-Ribulose 5-phosphate <=> D-Ribose 5-phosphate. D-Ribose 5-phosphate <=> D-Ribulose 5-phosphate (R01056, EC 5.3.1.6). Catalysed by ribose 5-phosphate isomerase B: rpiB (MLBD4_02280).
Step 6: D-Ribose 5-phosphate + D-Xylulose 5-phosphate <=> Sedoheptulose 7-phosphate + D-Glyceraldehyde 3-phosphate. Sedoheptulose 7-phosphate + D-Glyceraldehyde 3-phosphate <=> D-Ribose 5-phosphate + D-Xylulose 5-phosphate (R01641, EC 2.2.1.1). Catalysed by transketolase: tkt (MLBD4_01000).
Step 7: Sedoheptulose 7-phosphate + D-Glyceraldehyde 3-phosphate <=> D-Erythrose 4-phosphate + D-Fructose 6-phosphate. Reaction R08575. No gene is listed for this step.
Step 8: D-Erythrose 4-phosphate + D-Xylulose 5-phosphate <=> D-Fructose 6-phosphate + D-Glyceraldehyde 3-phosphate. D-Fructose 6-phosphate + D-Glyceraldehyde 3-phosphate <=> D-Erythrose 4-phosphate + D-Xylulose 5-phosphate (R01067, EC 2.2.1.1). Catalysed by transketolase: tkt.
Step 9: D-Fructose 6-phosphate <=> alpha-D-Glucose 6-phosphate. alpha-D-Glucose 6-phosphate <=> D-Fructose 6-phosphate (R13199, EC 5.3.1.9). Catalysed by glucose-6-phosphate isomerase: pgi (MLBD4_02115).
Step 10: alpha-D-Glucose 6-phosphate <=> beta-D-Glucose 6-phosphate (R02739, EC 5.3.1.9). Catalysed by glucose-6-phosphate isomerase: pgi.

## Further reactions
  D-Fructose 1,6-bisphosphate <=> D-Glyceraldehyde 3-phosphate. D-Fructose 1,6-bisphosphate <=> Glycerone phosphate + D-Glyceraldehyde 3-phosphate (R01068, EC 4.1.2.13). Catalysed by fructose-bisphosphate aldolase, class II: fba (MLBD4_00340).
  D-Ribose 5-phosphate <=> 5-Phospho-alpha-D-ribose 1-diphosphate. ATP + D-Ribose 5-phosphate <=> AMP + 5-Phospho-alpha-D-ribose 1-diphosphate (R01049, EC 2.7.6.1). Catalysed by ribose-phosphate pyrophosphokinase: prs (MLBD4_02095).
  D-Xylulose 5-phosphate => D-Glyceraldehyde 3-phosphate. D-Xylulose 5-phosphate + Orthophosphate <=> Acetyl phosphate + D-Glyceraldehyde 3-phosphate + H2O (R01621, EC 4.1.2.9). Catalysed by xylulose-5-phosphate/fructose-6-phosphate phosphoketolase: xpkA (MLBD4_01760).
  alpha-D-Glucose 6-phosphate <=> beta-D-Fructose 6-phosphate (R02740, EC 5.3.1.9). Catalysed by glucose-6-phosphate isomerase: pgi.
  alpha-D-Ribose 1-phosphate <=> D-Ribose 5-phosphate (R01057, EC 5.4.2.7). Catalysed by phosphopentomutase: deoB (MLBD4_02455).
  2-Deoxy-D-ribose 1-phosphate <=> 2-Deoxy-D-ribose 5-phosphate (R02749, EC 5.4.2.7). Catalysed by phosphopentomutase: deoB.
  2-Deoxy-D-ribose 5-phosphate <=> D-Glyceraldehyde 3-phosphate. 2-Deoxy-D-ribose 5-phosphate <=> D-Glyceraldehyde 3-phosphate + Acetaldehyde (R01066, EC 4.1.2.4). Catalysed by deoxyribose-phosphate aldolase: deoC (MLBD4_01970).

This pathway is Pentose phosphate pathway - Metamycoplasma hominis ATCC 27545.
KEGG pathway mhom00030
Class: Metabolism > Carbohydrate metabolism

## Modules complete in this genome
  PRPP biosynthesis, ribose-5P => PRPP (M00005)
